Serratia_liquefaciens_S38_bc38 (TheMEMOLab/SalmonMicrobialGenomeAtlas_SMGA): Pentose and glucuronate interconversions
Organism: Serratia liquefaciens
23 reactions and 29 genes.

1. 2,5-dioxopentanoate:NADP+ 5-oxidoreductase
   2,5-Dioxopentanoate + H2O + NADP+ <=> 2-Oxoglutarate + 2 H+ + NADPH  (cytosol)
   Genes: Serratia_liquefaciens_S38_bc38__testmultiplegenomes.RAST.CDS.1128

2. 2-dehydro-D-gluconate:NADP+ 2-oxidoreductase
   2-Dehydro-D-gluconate + NADP+ <=> 2,5-diketo-D-gluconate + H+ + NADPH  (cytosol)
   Genes: Serratia_liquefaciens_S38_bc38__testmultiplegenomes.RAST.CDS.3761

3. 6-phospho-D-gluconate:NADP+ 2-oxidoreductase
   6-Phospho-D-gluconate + NADP+ <=> 6-Phospho-2-dehydro-D-gluconate + H+ + NADPH  (cytosol)
   Genes: Serratia_liquefaciens_S38_bc38__testmultiplegenomes.RAST.CDS.2974

4. arabinose-5-phosphate isomerase, EC 5.3.1.13
   D-ribulose 5-phosphate(2-) <=> D-Arabinose 5-phosphate  (cytosol)
   Genes: Serratia_liquefaciens_S38_bc38__testmultiplegenomes.RAST.CDS.4281 or Serratia_liquefaciens_S38_bc38__testmultiplegenomes.RAST.CDS.3573

5. altronate hydrolase, EC 4.2.1.7
   D-Altronate => 2-Dehydro-3-deoxy-D-gluconate + H2O  (cytosol)
   Genes: Serratia_liquefaciens_S38_bc38__testmultiplegenomes.RAST.CDS.3620 or Serratia_liquefaciens_S38_bc38__testmultiplegenomes.RAST.CDS.4604

6. 2-dehydro-3-deoxygluconokinase, EC 2.7.1.178, 2.7.1.45
   2-Dehydro-3-deoxy-D-gluconate + ATP => 2-Dehydro-3-deoxy-D-gluconate 6-phosphate + ADP + H+  (cytosol)
   Genes: Serratia_liquefaciens_S38_bc38__testmultiplegenomes.RAST.CDS.3208

7. L-arabinose isomerase, EC 5.3.1.4, 5.3.1.5
   L-arabinose <=> L-Ribulose  (cytosol)
   Genes: Serratia_liquefaciens_S38_bc38__testmultiplegenomes.RAST.CDS.652

8. GDP-mannose phyrophosphatase, EC 3.6.1.-, 3.6.1.21
   GDP-alpha-D-mannose(2-) + H2O => GMP + 2 H+ + D-Mannose 1-phosphate  (cytosol)
   Genes: Serratia_liquefaciens_S38_bc38__testmultiplegenomes.RAST.CDS.4380

9. glucuronate isomerase (D-glucuronate), EC 5.3.1.12
   D-glucuronate <=> D-Fructuronate  (cytosol)
   Genes: Serratia_liquefaciens_S38_bc38__testmultiplegenomes.RAST.CDS.3619

10. Mannonate oxidoreductase, EC 1.1.1.57
   D-Mannonate + NAD+ <=> D-Fructuronate + H+ + NADH  (cytosol)
   Genes: Serratia_liquefaciens_S38_bc38__testmultiplegenomes.RAST.CDS.4291 or Serratia_liquefaciens_S38_bc38__testmultiplegenomes.RAST.CDS.4646

11. glucuronate isomerase (D-galacturonate), EC 5.3.1.12
   D-Galacturonate <=> D-Tagaturonate  (cytosol)
   Genes: Serratia_liquefaciens_S38_bc38__testmultiplegenomes.RAST.CDS.3619

12. D-mannonate hydrolyase, EC 4.2.1.8
   D-Mannonate => 2-Dehydro-3-deoxy-D-gluconate + H2O  (cytosol)
   Genes: Serratia_liquefaciens_S38_bc38__testmultiplegenomes.RAST.CDS.4647 or Serratia_liquefaciens_S38_bc38__testmultiplegenomes.RAST.CDS.4294 or Serratia_liquefaciens_S38_bc38__testmultiplegenomes.RAST.CDS.3726

13. ATP:D-ribulose-5-phosphate 1-phosphotransferase
   ATP + D-ribulose 5-phosphate(2-) <=> ADP + H+ + D-Ribulose 1,5-bisphosphate  (cytosol)
   Genes: Serratia_liquefaciens_S38_bc38__testmultiplegenomes.RAST.CDS.3364

14. L-ribulose-5-phosphate 3-epimerase
   L-Ribulose 5-phosphate <=> L-Xylulose 5-phosphate  (cytosol)
   Genes: Serratia_liquefaciens_S38_bc38__testmultiplegenomes.RAST.CDS.3910 or Serratia_liquefaciens_S38_bc38__testmultiplegenomes.RAST.CDS.3304

15. L-ribulose-phosphate 4-epimerase, EC 5.1.3.4
   L-Ribulose 5-phosphate <=> D-xylulose 5-phosphate(2-)  (cytosol)
   Genes: Serratia_liquefaciens_S38_bc38__testmultiplegenomes.RAST.CDS.3909 or Serratia_liquefaciens_S38_bc38__testmultiplegenomes.RAST.CDS.223 or Serratia_liquefaciens_S38_bc38__testmultiplegenomes.RAST.CDS.3305

16. UDP-4-amino-4-deoxy-L-arabinose formyltransferase
   10-Formyltetrahydrofolate + UDP-4-amino-4-deoxy-L-arabinose <=> H+ + 5,6,7,8-Tetrahydrofolate + Uridine 5-diphospho-beta-(4-deoxy-4-formamido-L-arabinose)  (cytosol)
   Genes: Serratia_liquefaciens_S38_bc38__testmultiplegenomes.RAST.CDS.744

17. UDPglucoseNAD+ oxidoreductase
   H2O + 2 NAD+ + UDPglucose <=> 3 H+ + 2 NADH + UDP-D-glucuronate  (cytosol)
   Genes: Serratia_liquefaciens_S38_bc38__testmultiplegenomes.RAST.CDS.155

18. xylose isomerase, EC 5.3.1.5
   aldehydo-D-xylose <=> D-xylulose  (cytosol)
   Genes: Serratia_liquefaciens_S38_bc38__testmultiplegenomes.RAST.CDS.2932

19. L-xylulokinase, EC 2.7.1.53
   ATP + L-xylulose => ADP + H+ + L-Xylulose 5-phosphate  (cytosol)
   Genes: Serratia_liquefaciens_S38_bc38__testmultiplegenomes.RAST.CDS.3912

20. 3-Dehydro-L-gulonate:NAD+ 2-oxidoreductase
   3-dehydro-L-gulonate + NADP+ <=> (4R,5S)-4,5,6-trihydroxy-2,3-dioxohexanoate + H+ + NADPH  (cytosol)
   Genes: Serratia_liquefaciens_S38_bc38__testmultiplegenomes.RAST.CDS.3915

21. 2,3 dioxo-L-gulonate reductase, EC 1.1.1.130
   (4R,5S)-4,5,6-trihydroxy-2,3-dioxohexanoate + H+ + NADH => 3-dehydro-L-gulonate + NAD+  (cytosol)
   Genes: Serratia_liquefaciens_S38_bc38__testmultiplegenomes.RAST.CDS.3915

22. 3-keto-L-gulonate kinase, EC 2.7.1.53
   3-dehydro-L-gulonate + ATP => 3-keto-L-gulonate-6-phosphate + ADP + H+  (cytosol)
   Genes: Serratia_liquefaciens_S38_bc38__testmultiplegenomes.RAST.CDS.3912

23. 3-keto-L-gulonate 6-phosphate decarboxylase, EC 4.1.1.85
   3-keto-L-gulonate-6-phosphate + H+ => CO2 + L-Xylulose 5-phosphate  (cytosol)
   Genes: Serratia_liquefaciens_S38_bc38__testmultiplegenomes.RAST.CDS.3911 or Serratia_liquefaciens_S38_bc38__testmultiplegenomes.RAST.CDS.3303